CS_bin_19_pep (JianfengLiu1/Biohydrogen_GEMs_iMeta): Nucleotides and nucleic acids
Organism: an organism or community that the file does not name
3 reactions and 3 genes.
The model file names no subsystems; reactions are grouped by the subsystem or pathway that their identifiers have in BiGG, VMH, KEGG or MetaCyc, so a group may be only a fragment of its pathway.

1. 3  nucleotidase  guanosine 3  phosphate (3NUCLE4), EC 3.1.3.6
   Guanosine 3 phosphate + H2O <=> Guanosine + Phosphate  (cytosol)
   Genes: CS_bin_19_GM000413

2. Deoxycytidine kinase (ADADir), EC 2.7.1.145, 2.7.1.213, 2.7.1.74
   ATP + Deoxycytidine => ADP + DCMP + H+  (cytosol)
   Genes: CS_bin_19_GM000126 or CS_bin_19_GM000680

3. NAD kinase  GTP (NADK1), EC 2.7.1.23
   GTP + NAD+ => GDP + H+ + NADP+  (cytosol)